A KEGG organism pathway
Organism: Mycobacterium sp. MOTT36Y (Prokaryotes > Bacteria > Actinomycetota > Mycobacterium)
Derived from the reference map by orthology, which does not show that the pathway is active here.

Reactions:
* sn-Glycerol 3-phosphate => 1-Acyl-sn-glycerol 3-phosphate. sn-Glycerol 3-phosphate + Acyl-CoA <=> 1-Acyl-sn-glycerol 3-phosphate + CoA (R00851, EC 2.3.1.15). Catalysed by glycerol-3-phosphate O-acyltransferase: W7S_07425, W7S_15195.
* 1-Acyl-sn-glycerol 3-phosphate => Phosphatidate. Phosphatidate + CoA <=> 1-Acyl-sn-glycerol 3-phosphate + Acyl-CoA (R02241, EC 2.3.1.51). Catalysed by 1-acyl-sn-glycerol-3-phosphate acyltransferase: W7S_10740.
* 1,2-Diacyl-sn-glycerol => Triacylglycerol. Triacylglycerol + CoA <=> 1,2-Diacyl-sn-glycerol + Acyl-CoA (R02251, EC 2.3.1.20). Catalysed by wax synthase / diacylglycerol O-acyltransferase: W7S_01525, W7S_03090, W7S_07415, W7S_09160, W7S_13800, W7S_16045, W7S_20255, W7S_24405; diacylglycerol O-acyltransferase / trehalose O-mycolyltransferase / mycolyltransferase Ag85: W7S_01075, W7S_12860, W7S_25100.
* 1-Acylglycerol => Glycerol. 1-Acylglycerol + H2O <=> Glycerol + Fatty acid (R01351, EC 3.1.1.23). Catalysed by acylglycerol lipase: W7S_24605.
* sn-Glycerol 3-phosphate => Glycerol. sn-Glycerol 3-phosphate + H2O <=> Glycerol + Orthophosphate (R00841, EC 3.1.3.21). Catalysed by glycerol-1-phosphatase: W7S_14525.
* Glycerol => sn-Glycerol 3-phosphate. ATP + Glycerol <=> ADP + sn-Glycerol 3-phosphate (R00847, EC 2.7.1.30). Catalysed by glycerol kinase: glpK (W7S_01765).
* 1,2-Diacyl-sn-glycerol => Phosphatidate. ATP + 1,2-Diacyl-sn-glycerol <=> ADP + Phosphatidate (R02240, EC 2.7.1.107). Catalysed by diacylglycerol kinase (ATP): W7S_10205.
* D-Glyceraldehyde <=> D-Glycerate. D-Glyceraldehyde + NAD+ + H2O <=> D-Glycerate + NADH + H+ (R01752, EC 1.2.1.3). Catalysed by aldehyde dehydrogenase (NAD+): W7S_02970, W7S_03920, W7S_04005, W7S_05780, W7S_06085, W7S_07225, W7S_08335, W7S_08775, W7S_08945, W7S_16945, W7S_24370, W7S_24905, W7S_25190.
* D-Glycerate => 2-Phospho-D-glycerate. D-Glycerate + ATP <=> 2-Phospho-D-glycerate + ADP (R08572, EC 2.7.1.165). Catalysed by glycerate 2-kinase: W7S_10625.
* Glycerol <=> D-Glyceraldehyde. Glycerol + NADP+ <=> D-Glyceraldehyde + NADPH + H+ (R01041, EC 1.1.1.2). Catalysed by alcohol dehydrogenase (NADP+): W7S_18710.

Name of this pathway: Glycerolipid metabolism - Mycobacterium sp. MOTT36Y
KEGG pathway mmm00561
Class: Metabolism > Lipid metabolism
